Taurine and hypotaurine metabolism - Helicobacter pylori Puno120
KEGG pathway hep00430
Organism: Helicobacter pylori Puno120 (Prokaryotes > Bacteria > Campylobacterota > Helicobacter)
Projected from a reference pathway through KEGG orthologs, so not all of it need apply to this organism.
Class: Metabolism > Metabolism of other amino acids

[Phosphate acetyltransferase-acetate kinase pathway, acetyl-CoA => acetate (module M00579, complete in this genome)]
(1) Acetyl-CoA <=> Acetyl phosphate. Acetyl-CoA + Orthophosphate <=> CoA + Acetyl phosphate (R00230, EC 2.3.1.8). Catalysed by phosphate acetyltransferase: HPPN120_04465.
(2) Acetyl phosphate <=> Acetate. ATP + Acetate <=> ADP + Acetyl phosphate (R00315, EC 2.7.2.1). Catalysed by acetate kinase: HPPN120_04460.

[Further reactions]
Taurine => 5-L-Glutamyl-taurine. (5-L-Glutamyl)-peptide + Taurine <=> Peptide + 5-L-Glutamyl-taurine (R01687, EC 2.3.2.2). Catalysed by gamma-glutamyltranspeptidase / glutathione hydrolase: HPPN120_05435.
L-Alanine <=> Pyruvate. L-Alanine + NAD+ + H2O <=> Pyruvate + Ammonia + NADH + H+ (R00396, EC 1.4.1.1). Catalysed by alanine dehydrogenase: HPPN120_07695.

[Modules complete in this genome]
Phosphate acetyltransferase-acetate kinase pathway, acetyl-CoA => acetate (M00579)
